Dicarboxylic acid biosynthesis (C16DCA) in Yarrowia lipolytica CLIB122
Subsystem of Model Exported from COBRA Toolbox (hongzhonglu/Unified_Yeast_GEMs_Database), a genome-scale metabolic model of Yarrowia lipolytica CLIB122. It holds 3 reactions and 7 genes.

- H + Nicotinamide adenine dinucleotide phosphate reduced + O2 + Hexadecanoate n C160 → H2O + NADP+ + omega-hydroxy-hexadecanoate in the cytoplasm. Hexadecanoate hydroxylase, encoded by COBRAProtein630 and COBRAProtein453.
- O2 + omega-hydroxy-hexadecanoate → Hydrogen_peroxide + omega-oxo-hexadecanoate in the cytoplasm. Fatty alcohol oxidase (hexadecanoate), encoded by COBRAProtein629.
- H2O + NAD+ + omega-oxo-hexadecanoate → H + Nicotinamide adenine dinucleotide reduced + Hexadecanedioate in the cytoplasm. Aldehyde dehydrogenase (hydroxy-hexadecanoate), encoded by COBRAProtein90 and COBRAProtein627 and COBRAProtein626 and COBRAProtein92.